Amino sugar and nucleotide sugar metabolism in Saccharomyces cerevisiae S288C
Subsystem of Model Exported from COBRA Toolbox (hongzhonglu/yeast_GEM_multi_omics_analysis), a genome-scale metabolic model of Saccharomyces cerevisiae S288C. It holds 7 reactions and 8 genes.

1. chitin synthase
   UDP-N-acetyl-alpha-D-glucosamine -> chitin + H+ + UDP  (cytoplasm)
   Genes: CHS3 [YBR023C] or CHS2 [YBR038W] or CHS1 [YNL192W]

2. phosphoglucosamine mutase
   alpha-D-glucosamine 1-phosphate <-> alpha-D-glucosamine 6-phosphate  (cytoplasm)
   Genes: PCM1 [YEL058W]

3. glucosamine-6-phosphate deaminase
   alpha-D-glucosamine 6-phosphate + H2O -> ammonium + D-fructose 6-phosphate  (cytoplasm)

4. N-acetylglucosamine-6-phosphate synthase
   acetyl-CoA + alpha-D-glucosamine 6-phosphate -> CoA + H+ + N-acetyl-D-glucosamine 6-phosphate  (cytoplasm)
   Genes: GNA1 [YFL017C]
   Note: alternative MetaNetX ID MNXR124394 (PR #220) | rxnDirection curated (PR #227)

5. phosphoacetylglucosamine mutase
   N-acetyl-D-glucosamine 6-phosphate <-> N-acetyl-alpha-D-glucosamine 1-phosphate  (cytoplasm)
   Genes: PCM1 [YEL058W]

6. NADH:ferricytochrome-b5 oxidoreductase
   NADH + 2 Ferricytochrome b5 <-> H+ + NAD + 2 Ferrocytochrome b5  (cytoplasm)
   Genes: CBR1 [YIL043C] or PGA3 [YML125C]
   Note: added after new annotation (PR #142)

7. NADH-cytochrome b5 reductase 1 (EC 1.6.2.2) (Microsomal cytochrome b reductase) (P35)
   NADH + 2 Ferricytochrome b5 <-> H+ + NAD + 2 Ferrocytochrome b5  (cytoplasm)
   Genes: CBR1 [YIL043C] or MCR1 [YKL150W] or PGA3 [YML125C]
   Note: added after new annotation (PR #142)